Murein Biosynthesis in Vibrio fluvialis ATCC 33809
Subsystem of EMBL GEMs Vibrio fluvialis ATCC 33809, a genome-scale metabolic model of Vibrio fluvialis ATCC 33809. It holds 12 reactions and 8 genes.
The model file names no subsystems; reactions are grouped by the subsystem or pathway that their identifiers have in BiGG, VMH, KEGG or MetaCyc, so a group may be only a fragment of its pathway.

- H2O + Two linked disacharide pentapeptide and tripeptide murein units (uncrosslinked, middle of chain) → D-Alanine + Two linked disacharide tetrapeptide and tripeptide murein units (uncrosslinked, middle of chain) in the periplasm. Murein D,D-carboxypeptidase (murein5p3p) (periplasm) (EC 3.4.16.4), encoded by dacB or WP_075988774.1.
- H2O + Two linked disacharide tetrapeptide and tripeptide murein units (uncrosslinked, middle of chain) → D-Alanine + Two linked disacharide tripeptide murein units (uncrosslinked, middle of chain) in the periplasm. Murein L,D-carboxypeptidase (murein4p3p) (periplasm) (EC 3.4.17.13), no gene assigned.
- 2 Undecaprenyl-diphospho-N-acetylmuramoyl-(N-acetylglucosamine)-L-ala-D-glu-meso-2,6-diaminopimeloyl-D-ala-D-ala [cytosol] → 2 H+ [cytosol] + 2 Undecaprenyl diphosphate [cytosol] + Two linked disacharide pentapeptide murein units (uncrosslinked, middle of chain) [periplasm]. Murein polymerizing transglycosylase, encoded by AL536_RS44785 or mrcB or (murJ and AL536_RS44785) or (murJ and mrcB).
- Two linked disacharide pentapeptide murein units (uncrosslinked, middle of chain) → D-Alanine + Two disacharide linked murein units, pentapeptide crosslinked tetrapeptide (A2pm->D-ala) (middle of chain) in the periplasm. Murein crosslinking transpeptidase 1A:(A2pm->D-ala) (periplasm), encoded by mrdA or AL536_RS44785 or mrcB or AL536_RS40775.
- H2O + Two disacharide linked murein units, pentapeptide crosslinked tetrapeptide (A2pm->D-ala) (middle of chain) → D-Alanine + Two disacharide linked murein units, tetrapeptide corsslinked tetrapeptide (A2pm->D-ala) (middle of chain) in the periplasm. Murein D,D-carboxypeptidase (murein5px4p) (periplasm) (EC 3.4.16.4), encoded by dacB or WP_075988774.1.
- H2O + Two disacharide linked murein units, pentapeptide crosslinked tetrapeptide (A2pm->D-ala) (middle of chain) → D-Alanyl-D-alanine + Two disacharide linked murein units, tripeptide crosslinked tetrapeptide (A2pm->D-ala) (middle of chain) in the periplasm. Murein L,D-carboxypeptidase (murein5px4p) (periplasm) (EC 3.4.17.13), no gene assigned.
- Two linked disacharide pentapeptide murein units (uncrosslinked, middle of chain) → D-Alanyl-D-alanine + Two disacharide linked murein units, pentapeptide corsslinked tripeptide (A2pm->A2pm) (middle of chain) in the periplasm. Murein crosslinking transpeptidase 1B:(A2pm->A2pm) (periplasm), encoded by AL536_RS44785 or mrcB.
- H2O + Two linked disacharide pentapeptide murein units (uncrosslinked, middle of chain) → D-Alanine + Two linked disacharide pentapeptide and tetrapeptide murein units (uncrosslinked, middle of chain) in the periplasm. Murein D,D-carboxypeptidase (murein5p5p) (periplasm) (EC 3.4.16.4), encoded by dacB or WP_075988774.1.
- H2O + Two linked disacharide pentapeptide and tetrapeptide murein units (uncrosslinked, middle of chain) → D-Alanine + Two linked disacharide tetrapeptide murein units (uncrosslinked, middle of chain) in the periplasm. Murein D,D-carboxypeptidase (murein5p4p) (periplasm) (EC 3.4.16.4), encoded by dacB or WP_075988774.1.
- Undecaprenyl-diphospho-N-acetylmuramoyl-(N-acetylglucosamine)-L-ala-D-glu-meso-2,6-diaminopimeloyl-D-ala-D-ala [cytosol] + Two linked disacharide pentapeptide murein units (uncrosslinked, middle of chain) [periplasm] → H+ [cytosol] + Undecaprenyl diphosphate [cytosol] + Three linked disacharide pentapeptide murein units (uncrosslinked, middle of chain) [periplasm]. Murein polymerizing transglycosylase 2 (three linked units), encoded by AL536_RS44785 or mrcB or mtgA or (murJ and AL536_RS44785) or (murJ and mrcB).
- Three linked disacharide pentapeptide murein units (uncrosslinked, middle of chain) → 2 D-Alanine + Three disacharide linked murein units (pentapeptide crosslinked tetrapeptide (A2pm->D-ala) tetrapeptide corsslinked tetrapeptide (A2pm->D-ala)) (middle of chain) in the periplasm. Murein crosslinking transpeptidase 1A:(A2pm->D-ala) (periplasm), encoded by mrdA or AL536_RS44785 or mrcB or AL536_RS40775.
- H2O + Three disacharide linked murein units (pentapeptide crosslinked tetrapeptide (A2pm->D-ala) tetrapeptide corsslinked tetrapeptide (A2pm->D-ala)) (middle of chain) → D-Alanine + Three disacharide linked murein units (tetrapeptide crosslinked tetrapeptide (A2pm->D-ala) & tetrapeptide corsslinked tetrapeptide (A2pm->D-ala)) (middle of chain) in the periplasm. Murein D,D-carboxypeptidase (murein5px4px4p) (periplasm) (EC 3.4.16.4), encoded by dacB or WP_075988774.1.